Biosynthesis of secondary metabolites - Pipistrellus kuhlii (Kuhl's pipistrelle) (part 2 of 3)
KEGG pathway pkl01110
Organism: Pipistrellus kuhlii (Kuhl's pipistrelle) (Eukaryotes > Animals > Mammals > Chiroptera)
Projected from a reference pathway through KEGG orthologs, so not all of it need apply to this organism.

Further reactions:
  Pyruvate <=> Acetyl-CoA. Pyruvate + CoA + NAD+ <=> Acetyl-CoA + CO2 + NADH + H+ (R00209, EC 1.2.1.104). Catalysed by pyruvate dehydrogenase E1 component subunit alpha: PDHA2 (118708235), PDHA1 (118719823); pyruvate dehydrogenase E1 component subunit beta: PDHB (118715074); dihydrolipoyl dehydrogenase: DLD; pyruvate dehydrogenase E2 component (dihydrolipoyllysine-residue acetyltransferase): DLAT (118713043).
  Oxaloacetate <=> Phosphoenolpyruvate. GTP + Oxaloacetate <=> GDP + Phosphoenolpyruvate + CO2 (R00431, EC 4.1.1.32). Catalysed by phosphoenolpyruvate carboxykinase (GTP): PCK1 (118707967), PCK2 (118725631).
  Oxaloacetate <=> Phosphoenolpyruvate. ITP + Oxaloacetate <=> IDP + Phosphoenolpyruvate + CO2 (R00726, EC 4.1.1.32). Catalysed by phosphoenolpyruvate carboxykinase (GTP): PCK1, PCK2.
  Sinapyl alcohol <=> Syringyl lignin (R03919, EC 1.11.1.7). Catalysed by peroxiredoxin 6: PRDX6 (118721212).
  3,4-Dihydroxy-L-phenylalanine <=> Dopamine. 3,4-Dihydroxy-L-phenylalanine <=> Dopamine + CO2 (R02080, EC 4.1.1.28). Catalysed by aromatic-L-amino-acid/L-tryptophan decarboxylase: DDC.
  Dopamine <=> 3,4-Dihydroxyphenylacetaldehyde. Dopamine + H2O + Oxygen <=> 3,4-Dihydroxyphenylacetaldehyde + Ammonia + Hydrogen peroxide (R04300, EC 1.4.3.21, 1.4.3.4). Catalysed by monoamine oxidase: MAOA (118731732), MAOB (118731742); primary-amine oxidase: AOC3 (118726424), AOC2 (118726426).
  L-Tyrosine <=> 3-(4-Hydroxyphenyl)pyruvate. L-Tyrosine + H2O + Oxygen <=> 3-(4-Hydroxyphenyl)pyruvate + Ammonia + Hydrogen peroxide (R00729, EC 1.4.3.2). Catalysed by L-amino-acid oxidase: IL4I1 (118712191), 118723116.
  L-Tyrosine <=> 3,4-Dihydroxy-L-phenylalanine. L-Tyrosine + Oxygen <=> 3,4-Dihydroxy-L-phenylalanine + H2O (R00731, EC 1.14.18.1). Catalysed by tyrosinase: TYR (118713257).
  L-Tyrosine <=> 3-(4-Hydroxyphenyl)pyruvate. L-Tyrosine + 2-Oxoglutarate <=> 3-(4-Hydroxyphenyl)pyruvate + L-Glutamate (R00734, EC 2.6.1.1, 2.6.1.5). Catalysed by tyrosine aminotransferase: TAT; aspartate aminotransferase, cytoplasmic: GOT1, GOT1L1; aspartate aminotransferase, mitochondrial: GOT2.
  L-Tyrosine <=> Tyramine. L-Tyrosine <=> Tyramine + CO2 (R00736, EC 4.1.1.28). Catalysed by aromatic-L-amino-acid/L-tryptophan decarboxylase: DDC.
  Tyramine <=> Dopamine. Tyramine + Oxygen + NADH + H+ <=> Dopamine + NAD+ + H2O (R02383, EC 1.14.18.1). Catalysed by tyrosinase: TYR.
  L-Tyrosine <=> 3,4-Dihydroxy-L-phenylalanine. L-Tyrosine + Tetrahydrobiopterin + Oxygen <=> 3,4-Dihydroxy-L-phenylalanine + 4a-Hydroxytetrahydrobiopterin (R07212, EC 1.14.16.2). Catalysed by tyrosine 3-monooxygenase: TH (118713980).
  Coniferyl alcohol <=> Guaiacyl lignin (R02596, EC 1.11.1.7). Catalysed by peroxiredoxin 6: PRDX6.
  4-Coumaryl alcohol <=> p-Hydroxyphenyl lignin (R04007, EC 1.11.1.7). Catalysed by peroxiredoxin 6: PRDX6.
  Dimethylallyl diphosphate <=> tRNA containing 6-isopentenyladenosine. Dimethylallyl diphosphate + tRNA adenine <=> Diphosphate + tRNA containing 6-isopentenyladenosine (R01122, EC 2.5.1.75). Catalysed by tRNA dimethylallyltransferase: TRIT1 (118724049).
  Menaquinone <=> Menaquinol. Menaquinone + H+ + NADH <=> Menaquinol + NAD+ (R02964, EC 1.6.5.2). Catalysed by NAD(P)H dehydrogenase (quinone): NQO1 (118720906).
  Menaquinol <=> 2,3-Epoxymenaquinone. 2,3-Epoxymenaquinone + Gla protein + H2O <=> Menaquinol + Gla protein precursor + CO2 + Oxygen (R09991, EC 4.1.1.90). Catalysed by vitamin K-dependent gamma-carboxylase: GGCX (118717610).
  Menaquinone <=> 2,3-Epoxymenaquinone. 2,3-Epoxymenaquinone + Dithiothreitol <=> Menaquinone + Oxidized dithiothreitol + H2O (R09992, EC 1.17.4.4). Catalysed by vitamin-K-epoxide reductase (warfarin-sensitive): VKORC1L1 (118702921), VKORC1 (118704943).
  Phylloquinol <=> Phylloquinone. Phylloquinone + NADH + H+ <=> Phylloquinol + NAD+ (R03816, EC 1.6.5.2). Catalysed by NAD(P)H dehydrogenase (quinone): NQO1.
  Phylloquinone <=> Vitamin K1 epoxide. Phylloquinone + Oxidized dithiothreitol + H2O <=> Vitamin K1 epoxide + Dithiothreitol (R03511, EC 1.17.4.4). Catalysed by vitamin-K-epoxide reductase (warfarin-sensitive): VKORC1L1, VKORC1.
  Phylloquinol <=> Vitamin K1 epoxide. Gla protein + Vitamin K1 epoxide + H2O <=> Gla protein precursor + Phylloquinol + CO2 + Oxygen (R05144, EC 4.1.1.90). Catalysed by vitamin K-dependent gamma-carboxylase: GGCX.
  L-Histidine <=> Histamine. L-Histidine <=> Histamine + CO2 (R01167, EC 4.1.1.22). Catalysed by histidine decarboxylase: HDC (118721476).
  2-Oxoglutarate <=> Succinyl-CoA. 2-Oxoglutarate + CoA + NAD+ <=> Succinyl-CoA + CO2 + NADH + H+ (R08549, EC 1.2.1.105). Catalysed by 2-oxoglutarate dehydrogenase E1 component: OGDH (118717984), OGDHL (118732161); dihydrolipoyl dehydrogenase: DLD; 2-oxoglutarate dehydrogenase E2 component (dihydrolipoamide succinyltransferase): DLST (118715278).
  L-Glutamate <=> L-Glutamyl 5-phosphate. ATP + L-Glutamate <=> ADP + L-Glutamyl 5-phosphate (R00239, EC 2.7.2.11). Catalysed by delta-1-pyrroline-5-carboxylate synthetase: ALDH18A1 (118719326).
  L-Glutamate <=> N-Acetyl-L-glutamate. Acetyl-CoA + L-Glutamate <=> CoA + N-Acetyl-L-glutamate (R00259, EC 2.3.1.1). Catalysed by N-acetylglutamate synthase: NAGS (118726335).
  Uroporphyrinogen I <=> Coproporphyrinogen I. Uroporphyrinogen I <=> Coproporphyrinogen I + 4 CO2 (R04972, EC 4.1.1.37). Catalysed by uroporphyrinogen decarboxylase: UROD.
  Coproporphyrinogen III <=> Coproporphyrin III. Coproporphyrinogen III + 3 Oxygen <=> Coproporphyrin III + 3 Hydrogen peroxide (R04178, EC 1.3.3.15). Catalysed by protoporphyrinogen/coproporphyrinogen III oxidase: PPOX.
  Heme <=> Biliverdin. Heme + 3 [Reduced NADPH---hemoprotein reductase] + 3 Oxygen <=> Biliverdin + CO + Fe2+ + 3 [Oxidized NADPH---hemoprotein reductase] + 3 H2O (R00311, EC 1.14.14.18). Catalysed by heme oxygenase 1: HMOX1 (118730696); heme oxygenase 2: HMOX2 (118703355).
  Heme <=> Heme O. Heme + H2O + trans,trans-Farnesyl diphosphate <=> Heme O + Diphosphate (R07411, EC 2.5.1.141). Catalysed by heme o synthase: 118726772.
  Heme O <=> Heme A. Heme O + H2O + 2 Acceptor <=> Heme A + 2 Reduced acceptor (R07412, EC 1.17.99.9). Catalysed by heme a synthase: COX15 (118719390).
  3-Phospho-D-glycerate <=> 3-Phospho-D-glyceroyl phosphate. ATP + 3-Phospho-D-glycerate <=> ADP + 3-Phospho-D-glyceroyl phosphate (R01512, EC 2.7.2.3). Catalysed by phosphoglycerate kinase: PGK2 (118705810), PGK1 (118719952).
  3-Phospho-D-glycerate <=> 3-Phosphonooxypyruvate. 3-Phospho-D-glycerate + NAD+ <=> 3-Phosphonooxypyruvate + NADH + H+ (R01513, EC 1.1.1.95). Catalysed by D-3-phosphoglycerate dehydrogenase / 2-oxoglutarate reductase: PHGDH (118727128).
  L-Serine <=> Pyruvate. L-Serine <=> Pyruvate + Ammonia (R00220, EC 4.3.1.17, 4.3.1.19). Catalysed by L-serine/L-threonine ammonia-lyase: SDSL (118725569), SDS (118725570).
  L-Serine <=> O-Phospho-L-serine. O-Phospho-L-serine + H2O <=> L-Serine + Orthophosphate (R00582, EC 3.1.3.3). Catalysed by phosphoserine phosphatase: PSPH (118702922).
  O-Phospho-L-serine <=> 3-Phosphonooxypyruvate. O-Phospho-L-serine + 2-Oxoglutarate <=> 3-Phosphonooxypyruvate + L-Glutamate (R04173, EC 2.6.1.52). Catalysed by phosphoserine aminotransferase: PSAT1 (118716459).
  L-Serine <=> L-Cysteine. L-Serine + Hydrogen sulfide <=> L-Cysteine + H2O (R00891, EC 4.2.1.22). Catalysed by cystathionine beta-synthase: CBS (118723895).
  L-Serine <=> L-Cystathionine. L-Serine + L-Homocysteine <=> L-Cystathionine + H2O (R01290, EC 4.2.1.22). Catalysed by cystathionine beta-synthase: CBS.
  L-Cystathionine <=> L-Cysteine. L-Cystathionine + H2O <=> L-Cysteine + Ammonia + 2-Oxobutanoate (R01001, EC 4.4.1.1). Catalysed by cystathionine gamma-lyase: CTH (118723664).
  L-Cystathionine <=> L-Homocysteine. L-Cystathionine + H2O <=> L-Homocysteine + Ammonia + Pyruvate (R01286, EC 4.4.1.13). Catalysed by kynurenine---oxoglutarate transaminase / cysteine-S-conjugate beta-lyase / glutamine---phenylpyruvate transaminase: KYAT1 (118706695), KYAT3 (118724023).
  L-Homocysteine <=> L-Methionine. 5-Methyltetrahydrofolate + L-Homocysteine <=> Tetrahydrofolate + L-Methionine (R00946, EC 2.1.1.13). Catalysed by 5-methyltetrahydrofolate--homocysteine methyltransferase: MTR (118727616).
  2-Oxo-5-methylthiopentanoic acid <=> Homomethionine. 2-Oxo-5-methylthiopentanoic acid + L-Amino acid <=> Homomethionine + 2-Oxo acid (R08622, EC 2.6.1.-). Catalysed by branched-chain amino acid aminotransferase: BCAT2, BCAT1.
  L-Homocysteine <=> L-Methionine. Betaine + L-Homocysteine <=> N,N-Dimethylglycine + L-Methionine (R02821, EC 2.1.1.5). Catalysed by betaine-homocysteine S-methyltransferase: BHMT (118703445).
  L-Homocysteine <=> L-Methionine. S-Methyl-L-methionine + L-Homocysteine <=> 2 L-Methionine (R11063, EC 2.1.1.10). Catalysed by homocysteine S-methyltransferase: BHMT2 (118703204).
  D-Glycerate <=> 2-Phospho-D-glycerate. D-Glycerate + ATP <=> 2-Phospho-D-glycerate + ADP (R08572, EC 2.7.1.165). Catalysed by glycerate 2-kinase: GLYCTK (118715160).
  2-Phospho-D-glycerate <=> Phosphoenolpyruvate. 2-Phospho-D-glycerate <=> Phosphoenolpyruvate + H2O (R00658, EC 4.2.1.11). Catalysed by enolase 1/2/3: ENO3 (118727006), ENO2 (118730179), ENO1 (118731993); enolase 4: ENO4 (118719522).
  2-Phospho-D-glycerate <=> 3-Phospho-D-glycerate (R01518, EC 5.4.2.11). Catalysed by 2,3-bisphosphoglycerate-dependent phosphoglycerate mutase: PGAM2 (118717995), PGAM1 (118719358); bisphosphoglycerate/phosphoglycerate mutase: BPGM (118713079).
  Ammonia <=> L-Glutamine. L-Glutamine + H2O <=> L-Glutamate + Ammonia (R00256, EC 3.5.1.2, 6.3.5.5). Catalysed by glutaminase: GLS (118709835), GLS2 (118728871); carbamoyl-phosphate synthase / aspartate carbamoyltransferase / dihydroorotase: CAD.
  L-Proline <=> (S)-1-Pyrroline-5-carboxylate. L-Proline + NAD+ <=> (S)-1-Pyrroline-5-carboxylate + NADH + H+ (R01248, EC 1.5.1.2). Catalysed by pyrroline-5-carboxylate reductase: PYCR1 (118704535), PYCR2 (118727637).
  L-Proline <=> (S)-1-Pyrroline-5-carboxylate. L-Proline + NADP+ <=> (S)-1-Pyrroline-5-carboxylate + NADPH + H+ (R01251, EC 1.5.1.2). Catalysed by pyrroline-5-carboxylate reductase: PYCR1, PYCR2.
  L-Proline <=> (S)-1-Pyrroline-5-carboxylate. L-Proline + Quinone <=> (S)-1-Pyrroline-5-carboxylate + Hydroquinone (R01253, EC 1.5.5.2). Catalysed by proline dehydrogenase: 118725362.
  ATP + Glycerol <=> ADP + sn-Glycerol 3-phosphate (R00847, EC 2.7.1.30). Catalysed by glycerol kinase: 118708301, GK2 (118708745), GK (118719872).
  ATP + Glycerone <=> ADP + Glycerone phosphate (R01011, EC 2.7.1.29). Catalysed by triose/dihydroxyacetone kinase / FAD-AMP lyase (cyclizing): TKFC (118707307).
  ADP <=> ATP. ATP + H2O <=> ADP + Orthophosphate (R00086, EC 3.6.1.15, 3.6.1.5, 3.6.1.-). Catalysed by adenosinetriphosphatase: ENTPD2 (118707095); apyrase: ENTPD8 (118707030), ENTPD3 (118715516), ENTPD1 (118719330); nucleoside-triphosphatase: NTPCR (118727652).
  ATP + 1-Acylglycerol <=> ADP + 1-Acyl-sn-glycerol 3-phosphate (R02757, EC 2.7.1.94). Catalysed by acylglycerol kinase: AGK (118713964).
  Links 1-Acylglycerol and Glycerol. 1-Acylglycerol + H2O <=> Glycerol + Fatty acid (R01351, EC 3.1.1.23). Catalysed by acylglycerol lipase: MGLL (118708489); abhydrolase domain-containing protein 16A: ABHD16A (118705330).
  Links Glycerol and D-Glyceraldehyde. Glycerol + NAD+ <=> D-Glyceraldehyde + NADH + H+ (R01036, EC 1.1.1.21). Catalysed by aldehyde reductase: AKR1B1 (118713063).
  Links D-Glyceraldehyde and D-Glycerate. D-Glyceraldehyde + NAD+ + H2O <=> D-Glycerate + NADH + H+ (R01752, EC 1.2.1.3). Catalysed by aldehyde dehydrogenase (NAD+): ALDH16A1, 118715078, ALDH1B1, ALDH2, ALDH3A2; aldehyde dehydrogenase family 9 member A1: ALDH9A1; aldehyde dehydrogenase family 7 member A1: ALDH7A1.
  Links Glycerol and Triacylglycerol. Glycerol + Fatty acid <=> Triacylglycerol (R01350, EC 3.1.1.34). Catalysed by lipoprotein lipase: LPL (118726095).
  Links Triacylglycerol and 1,2-Diacyl-sn-glycerol. Triacylglycerol + H2O <=> 1,2-Diacyl-sn-glycerol + Fatty acid (R02250, EC 3.1.1.3). Catalysed by bile salt-stimulated lipase: 118708876, 118708880, 118708881; patatin-like phospholipase domain-containing protein 3: PNPLA3 (118708793), 118708804; pancreatic triacylglycerol lipase: PNLIP (118719518); pancreatic lipase-related protein 1: PNLIPRP1 (118719516); pancreatic lipase-related protein 2: 118719513; pancreatic lipase-related protein 3: PNLIPRP3 (118719517); gastric triacylglycerol lipase: LIPF (118719261); patatin-like phospholipase domain-containing protein 2: PNPLA2 (118717946); hepatic triacylglycerol lipase: LIPC (118720567); endothelial lipase: LIPG (118707890).
  1,2-Diacyl-sn-glycerol <=> Phosphatidate. Phosphatidate + H2O <=> 1,2-Diacyl-sn-glycerol + Orthophosphate (R02239, EC 3.1.3.4). Catalysed by phospholipid phosphatase: PLPP1 (118702798), PLPP2 (118710854), PLPP3 (118724935); phosphatidate phosphatase LPIN: LPIN2 (118707401), LPIN3 (118707842), LPIN1 (118717051); diacylglycerol diphosphate phosphatase / phosphatidate phosphatase: PLPP4 (118710536), PLPP5 (118728582).
  Phosphatidylserine <=> Phosphatidylethanolamine. Phosphatidylserine <=> Phosphatidylethanolamine + CO2 (R02055, EC 4.1.1.65). Catalysed by phosphatidylserine decarboxylase: PISD (118725247).
  Phosphatidylethanolamine <=> Phosphatidate. Phosphatidylethanolamine + H2O <=> Ethanolamine + Phosphatidate (R02051, EC 3.1.4.4). Catalysed by phospholipase D1/2: PLD1 (118722696), PLD2 (118727000); phospholipase D3/4: PLD3 (118702382), PLD4 (118714853).
  Phosphatidate <=> CDP-diacylglycerol. CTP + Phosphatidate <=> Diphosphate + CDP-diacylglycerol (R01799, EC 2.7.7.41). Catalysed by phosphatidate cytidylyltransferase: CDS1 (118704252), CDS2 (118708393).
  Phosphatidylcholine <=> Phosphatidate. Phosphatidylcholine + H2O <=> Phosphatidate + Choline (R01310, EC 3.1.4.4). Catalysed by phospholipase D1/2: PLD1, PLD2; phospholipase D3/4: PLD3, PLD4.
  Phosphatidate <=> 1-Acyl-sn-glycerol 3-phosphate. Phosphatidate + CoA <=> 1-Acyl-sn-glycerol 3-phosphate + Acyl-CoA (R02241, EC 2.3.1.51). Catalysed by lysophosphatidate acyltransferase: AGPAT1 (118705122), AGPAT2 (118707053); lysocardiolipin and lysophospholipid acyltransferase: LCLAT1 (118717148); lysophospholipid acyltransferase 1/2: MBOAT2 (118718094), MBOAT1 (118723629); lysophosphatidic acid acyltransferase / lysophosphatidylinositol acyltransferase: AGPAT4 (118708851), AGPAT3 (118723414); lysophosphatidiate acyltransferase: AGPAT5 (118710618).
  1,2-Diacyl-sn-glycerol <=> Phosphatidate. ATP + 1,2-Diacyl-sn-glycerol <=> ADP + Phosphatidate (R02240, EC 2.7.1.107). Catalysed by diacylglycerol kinase (ATP): DGKD (118709336), DGKZ (118713109), DGKI (118713451), DGKB (118714239), DGKG (118723248), DGKE (118728034), DGKA (118728257), DGKH (118728410), DGKK (118731700).
  Links Triacylglycerol and 1,2-Diacyl-sn-glycerol. Triacylglycerol + CoA <=> 1,2-Diacyl-sn-glycerol + Acyl-CoA (R02251, EC 2.3.1.20). Catalysed by diacylglycerol O-acyltransferase 1: DGAT1 (118710157); diacylglycerol O-acyltransferase 2: DGAT2 (118712749); 2-acylglycerol O-acyltransferase 3: MOGAT3 (118703388).
  Phosphatidylcholine <=> (9Z,12Z,15Z)-Octadecatrienoic acid. Phosphatidylcholine + H2O <=> 1-Acyl-sn-glycero-3-phosphocholine + (9Z,12Z,15Z)-Octadecatrienoic acid (R07859, EC 3.1.1.4). Catalysed by secretory phospholipase A2: PLA2G12A (118702779), 118703690, PLA2G12B (118718881), PLA2G2E (118723269), PLA2G2A (118723270), PLA2G5 (118723682), PLA2G2F (118723950), PLA2G2D (118723952), PLA2G2C (118724255), PLA2G3 (118725261), PLA2G1B (118725630); phospholipase B1, membrane-associated: PLB1 (118717164); cytosolic phospholipase A2: PLA2G4A (118721326), PLA2G4F (118723092), PLA2G4D (118723138), PLA2G4E (118723168), PLA2G4B (118723173); calcium-independent phospholipase A2: PLA2G6 (118729863); HRAS-like suppressor 3: 118704694, 118707301, 118707302.
  Phosphatidylcholine <=> (9Z,12Z,15Z)-Octadecatrienoic acid. Phosphatidylcholine + H2O <=> 2-Acyl-sn-glycero-3-phosphocholine + (9Z,12Z,15Z)-Octadecatrienoic acid (R07860, EC 3.1.1.32). Catalysed by HRAS-like suppressor 3: 118704694, 118707301, 118707302.
  Phosphatidylethanolamine <=> 1,2-Diacyl-sn-glycerol. Phosphatidylethanolamine + H2O <=> 1,2-Diacyl-sn-glycerol + Ethanolamine phosphate (R02052, EC 3.1.4.62). Catalysed by sphingomyelin synthase / ceramide phosphoethanolamine synthase / phosphatidylethanolamine phospholipase C: SGMS2 (118702959), SGMS1 (118719254); ceramide phosphoethanolamine synthase / phosphatidylethanolamine phospholipase C: SAMD8 (118719109).
  Phosphatidylethanolamine <=> Phosphatidyl-N-methylethanolamine. S-Adenosyl-L-methionine + Phosphatidylethanolamine <=> S-Adenosyl-L-homocysteine + Phosphatidyl-N-methylethanolamine (R02056, EC 2.1.1.17). Catalysed by phosphatidylethanolamine/phosphatidyl-N-methylethanolamine N-methyltransferase: PEMT (118726763).
  Phosphatidyl-N-methylethanolamine <=> Phosphatidyl-N-dimethylethanolamine. S-Adenosyl-L-methionine + Phosphatidyl-N-methylethanolamine <=> S-Adenosyl-L-homocysteine + Phosphatidyl-N-dimethylethanolamine (R03424, EC 2.1.1.71). Catalysed by phosphatidylethanolamine/phosphatidyl-N-methylethanolamine N-methyltransferase: PEMT.
  Phosphatidyl-N-dimethylethanolamine <=> Phosphatidylcholine. S-Adenosyl-L-methionine + Phosphatidyl-N-dimethylethanolamine <=> S-Adenosyl-L-homocysteine + Phosphatidylcholine (R01320, EC 2.1.1.71). Catalysed by phosphatidylethanolamine/phosphatidyl-N-methylethanolamine N-methyltransferase: PEMT.
  Phosphatidylethanolamine <=> 1,2-Diacyl-sn-glycerol. CDP-ethanolamine + 1,2-Diacyl-sn-glycerol <=> CMP + Phosphatidylethanolamine (R02057, EC 2.7.8.1). Catalysed by ethanolaminephosphotransferase: SELENOI (118717220); choline/ethanolamine phosphotransferase: CEPT1 (118727497).
  Phosphatidylserine <=> Phosphatidylethanolamine. Phosphatidylethanolamine + L-Serine <=> Phosphatidylserine + Ethanolamine (R07376, EC 2.7.8.29). Catalysed by phosphatidylserine synthase 2: PTDSS2 (118717948).
  ADP <=> ATP. ATP + NDP <=> ADP + Nucleoside triphosphate (R00331, EC 2.7.4.6). Catalysed by nucleoside-diphosphate kinase: NME3 (118703491), NME6 (118715711), NME7 (118721761), NME2 (118726285), 118726286, 118728875, NME4 (118731499); adenylate/nucleoside-diphosphate kinase: AK9 (118705633).
  L-Ornithine <=> L-Glutamate 5-semialdehyde. L-Ornithine + 2-Oxoglutarate <=> L-Glutamate 5-semialdehyde + L-Glutamate (R00667, EC 2.6.1.13). Catalysed by ornithine--oxo-acid transaminase: OAT (118719606).
  L-Glutamate 5-semialdehyde <=> L-Glutamyl 5-phosphate. L-Glutamate 5-semialdehyde + Orthophosphate + NADP+ <=> L-Glutamyl 5-phosphate + NADPH + H+ (R03313, EC 1.2.1.41). Catalysed by delta-1-pyrroline-5-carboxylate synthetase: ALDH18A1.
  L-Ornithine <=> Putrescine. L-Ornithine <=> Putrescine + CO2 (R00670, EC 4.1.1.17). Catalysed by ornithine decarboxylase: ODC1 (118715945), 118723139, 118723172, 118723175.
  N-Methylputrescine <=> 1-Methylpyrrolinium. N-Methylputrescine + Oxygen + H+ <=> 1-Methylpyrrolinium + Hydrogen peroxide + Ammonia (R04027, EC 1.4.3.21). Catalysed by primary-amine oxidase: AOC3, AOC2.
  S-Adenosylmethioninamine + Putrescine <=> Spermidine. S-Adenosylmethioninamine + Putrescine <=> 5'-Methylthioadenosine + Spermidine (R01920, EC 2.5.1.16). Catalysed by spermidine synthase: SRM (118732059).
  sn-Glycerol 3-phosphate <=> Glycerone phosphate. sn-Glycerol 3-phosphate + NAD+ <=> Glycerone phosphate + NADH + H+ (R00842, EC 1.1.1.8). Catalysed by glycerol-3-phosphate dehydrogenase (NAD+): GPD1L (118715436), GPD1 (118729928).
  sn-Glycerol 3-phosphate <=> Glycerone phosphate. sn-Glycerol 3-phosphate + FAD <=> Glycerone phosphate + FADH2 (R00848, EC 1.1.5.3). Catalysed by glycerol-3-phosphate dehydrogenase: GPD2 (118709017).
  sn-Glycerol 3-phosphate <=> 1-Acyl-sn-glycerol 3-phosphate. sn-Glycerol 3-phosphate + Acyl-CoA <=> 1-Acyl-sn-glycerol 3-phosphate + CoA (R00851, EC 2.3.1.15). Catalysed by glycerol-3-phosphate O-acyltransferase 1/2: GPAT2 (118717697), GPAM (118719483); glycerol-3-phosphate O-acyltransferase 3/4: GPAT3 (118704442), GPAT4 (118728667).
  D-Ribulose 5-phosphate <=> D-Xylulose 5-phosphate (R01529, EC 5.1.3.1). Catalysed by ribulose-phosphate 3-epimerase: RPE (118709026).
  4-Hydroxy-3-polyprenylbenzoate <=> 3,4-Dihydroxy-5-polyprenylbenzoate. 4-Hydroxy-3-polyprenylbenzoate + 2 Reduced [2Fe-2S] ferredoxin + Oxygen + 2 H+ <=> 3,4-Dihydroxy-5-polyprenylbenzoate + 2 Oxidized [2Fe-2S] ferredoxin + H2O (R08770, EC 1.14.15.45). Catalysed by 4-hydroxy-3-polyprenylbenzoate 5-hydroxylase / 2-methoxy-6-polyprenylphenol 4-hydroxylase: COQ6 (118715391).
  3,4-Dihydroxy-5-polyprenylbenzoate <=> 3-Methoxy-4-hydroxy-5-polyprenylbenzoate. 3,4-Dihydroxy-5-polyprenylbenzoate + S-Adenosyl-L-methionine <=> 3-Methoxy-4-hydroxy-5-polyprenylbenzoate + S-Adenosyl-L-homocysteine (R08771, EC 2.1.1.114). Catalysed by polyprenyldihydroxybenzoate methyltransferase / 3-demethylubiquinol 3-O-methyltransferase: COQ3 (118705158).
  3-Methoxy-4-hydroxy-5-polyprenylbenzoate <=> 2-Polyprenyl-6-methoxyphenol. 3-Methoxy-4-hydroxy-5-polyprenylbenzoate <=> 2-Polyprenyl-6-methoxyphenol + CO2 (R08772, EC 4.1.1.130). Catalysed by 4-hydroxy-3-methoxy-5-polyprenylbenzoate decarboxylase: COQ4 (118706711).
  2-Polyprenyl-6-methoxyphenol <=> 2-Polyprenyl-6-methoxy-1,4-benzoquinone. 2-Polyprenyl-6-methoxyphenol + Oxygen <=> 2-Polyprenyl-6-methoxy-1,4-benzoquinone + H2O (R08773, EC 1.14.13.-). Catalysed by 4-hydroxy-3-polyprenylbenzoate 5-hydroxylase / 2-methoxy-6-polyprenylphenol 4-hydroxylase: COQ6.
  2-Polyprenyl-6-methoxy-1,4-benzoquinone <=> 2-Polyprenyl-3-methyl-6-methoxy-1,4-benzoquinone. 2-Polyprenyl-6-methoxy-1,4-benzoquinone + S-Adenosyl-L-methionine <=> 2-Polyprenyl-3-methyl-6-methoxy-1,4-benzoquinone + S-Adenosyl-L-homocysteine (R08774). Catalysed by 2-methoxy-6-polyprenyl-1,4-benzoquinol methylase: COQ5.
  2-Polyprenyl-3-methyl-6-methoxy-1,4-benzoquinone <=> 2-Polyprenyl-3-methyl-5-hydroxy-6-methoxy-1,4-benzoquinone. 2-Polyprenyl-3-methyl-6-methoxy-1,4-benzoquinone + Reduced acceptor + Oxygen <=> 2-Polyprenyl-3-methyl-5-hydroxy-6-methoxy-1,4-benzoquinone + Acceptor + H2O (R08775, EC 1.14.13.-). Catalysed by 3-demethoxyubiquinol 3-hydroxylase: COQ7.
  2-Polyprenyl-3-methyl-5-hydroxy-6-methoxy-1,4-benzoquinone <=> Ubiquinone. 2-Polyprenyl-3-methyl-5-hydroxy-6-methoxy-1,4-benzoquinone + S-Adenosyl-L-methionine <=> Ubiquinone + S-Adenosyl-L-homocysteine (R08781, EC 2.1.1.64). Catalysed by polyprenyldihydroxybenzoate methyltransferase / 3-demethylubiquinol 3-O-methyltransferase: COQ3.
  2-Polyprenyl-3-methyl-6-methoxy-1,4-benzoquinone <=> 2-Polyprenyl-3-methyl-5-hydroxy-6-methoxy-1,4-benzoquinone. 2-Polyprenyl-3-methyl-6-methoxy-1,4-benzoquinone + NADH + Oxygen <=> 2-Polyprenyl-3-methyl-5-hydroxy-6-methoxy-1,4-benzoquinone + NAD+ + H2O (R13408, EC 1.14.13.253). Catalysed by 3-demethoxyubiquinone 3-hydroxylase (NADH): COQ7.
  D-Fructose 6-phosphate <=> D-Fructose 1,6-bisphosphate. ATP + D-Fructose 6-phosphate <=> ADP + D-Fructose 1,6-bisphosphate (R00756, EC 2.7.1.11). Catalysed by 6-phosphofructokinase 1: PFKP (118702396), PFKL (118723219), PFKM (118730893).
  D-Fructose 1,6-bisphosphate <=> Glycerone phosphate + D-Glyceraldehyde 3-phosphate (R01068, EC 4.1.2.13). Catalysed by fructose-bisphosphate aldolase, class I: ALDOC (118702608), ALDOA (118704884), ALDOB (118716244).
  D-Glyceraldehyde 3-phosphate <=> Glycerone phosphate (R01015, EC 5.3.1.1). Catalysed by triosephosphate isomerase (TIM): TPI1 (118730184).
  D-Glyceraldehyde 3-phosphate <=> 3-Phospho-D-glyceroyl phosphate. D-Glyceraldehyde 3-phosphate + Orthophosphate + NAD+ <=> 3-Phospho-D-glyceroyl phosphate + NADH + H+ (R01061, EC 1.2.1.12). Catalysed by glyceraldehyde 3-phosphate dehydrogenase (phosphorylating): GAPDH (118728688), 118730754; glyceraldehyde-3-phosphate dehydrogenase (phosphorylating), spermatogenic: GAPDHS (118720897).
  D-Glyceraldehyde 3-phosphate + D-Fructose 6-phosphate <=> D-Erythrose 4-phosphate + D-Xylulose 5-phosphate. D-Fructose 6-phosphate + D-Glyceraldehyde 3-phosphate <=> D-Erythrose 4-phosphate + D-Xylulose 5-phosphate (R01067, EC 2.2.1.1). Catalysed by transketolase: TKTL1 (118706452), TKTL2 (118711693), TKT (118715128).
  D-Glyceraldehyde 3-phosphate + Sedoheptulose 7-phosphate <=> D-Xylulose 5-phosphate + D-Ribose 5-phosphate. Sedoheptulose 7-phosphate + D-Glyceraldehyde 3-phosphate <=> D-Ribose 5-phosphate + D-Xylulose 5-phosphate (R01641, EC 2.2.1.1). Catalysed by transketolase: TKTL1, TKTL2, TKT.
  D-Ribose 5-phosphate <=> 5-Phospho-alpha-D-ribose 1-diphosphate. ATP + D-Ribose 5-phosphate <=> AMP + 5-Phospho-alpha-D-ribose 1-diphosphate (R01049, EC 2.7.6.1). Catalysed by ribose-phosphate pyrophosphokinase: 118712557, 118715336, PRPS2 (118719871), 118728674, PRPS1 (118731879).
  D-Ribose 5-phosphate <=> D-Ribulose 5-phosphate (R01056, EC 5.3.1.6). Catalysed by ribose 5-phosphate isomerase A: RPIA (118723430).
  D-Glyceraldehyde 3-phosphate + Sedoheptulose 7-phosphate <=> D-Erythrose 4-phosphate + D-Fructose 6-phosphate. Sedoheptulose 7-phosphate + D-Glyceraldehyde 3-phosphate <=> D-Erythrose 4-phosphate + D-Fructose 6-phosphate (R08575, EC 2.2.1.2). Catalysed by transaldolase: TALDO1 (118717954), 118729498.
  D-Fructose 6-phosphate <=> D-Fructose 1,6-bisphosphate. D-Fructose 1,6-bisphosphate + H2O <=> D-Fructose 6-phosphate + Orthophosphate (R00762, EC 3.1.3.11). Catalysed by fructose-1,6-bisphosphatase I: FBP1 (118732233), FBP2 (118732241).
  L-2-Aminoadipate <=> 2-Oxoadipate. L-2-Aminoadipate + 2-Oxoglutarate <=> 2-Oxoadipate + L-Glutamate (R01939, EC 2.6.1.39). Catalysed by kynurenine/2-aminoadipate aminotransferase: AADAT (118711237).
